# beta-Alanine metabolism - Escherichia coli O150:H5 SE15 (commensal)
KEGG pathway ese00410
Organism: Escherichia coli O150:H5 SE15 (commensal) (Prokaryotes > Bacteria > Enterobacteria > Escherichia)
The steps and any description are KEGG's general ones. This genome's genes are matched to them by orthology.
Class: Metabolism > Metabolism of other amino acids

Reactions:
Propenoyl-CoA <=> 3-Hydroxypropionyl-CoA. 3-Hydroxypropionyl-CoA <=> Propenoyl-CoA + H2O (R03045, EC 4.2.1.17). Catalysed by 3-hydroxyacyl-CoA dehydrogenase / enoyl-CoA hydratase / 3-hydroxybutyryl-CoA epimerase: ECSF_2217; 3-hydroxyacyl-CoA dehydrogenase / enoyl-CoA hydratase / 3-hydroxybutyryl-CoA epimerase / enoyl-CoA isomerase: ECSF_3703.
beta-Alanine <=> 3-Oxopropanoate. beta-Alanine + 2-Oxoglutarate <=> 3-Oxopropanoate + L-Glutamate (R00908, EC 2.6.1.19). Catalysed by 4-aminobutyrate aminotransferase / (S)-3-amino-2-methylpropionate transaminase / 5-aminovalerate transaminase: ECSF_2459.
beta-Alanine => Pantothenate. ATP + (R)-Pantoate + beta-Alanine <=> AMP + Diphosphate + Pantothenate (R02473, EC 6.3.2.1). Catalysed by pantoate--beta-alanine ligase: ECSF_0146.
L-Aspartate => beta-Alanine. L-Aspartate <=> beta-Alanine + CO2 (R00489, EC 4.1.1.11, 4.1.1.15). Catalysed by aspartate 1-decarboxylase: ECSF_0144; glutamate decarboxylase: ECSF_3345, ECSF_1402.
5,6-Dihydrouracil <=> Uracil. 5,6-Dihydrouracil + NAD+ <=> Uracil + NADH + H+ (R00977, EC 1.3.1.1). Catalysed by dihydropyrimidine dehydrogenase (NAD+) subunit PreT: ECSF_2028; dihydropyrimidine dehydrogenase (NAD+) subunit PreA: ECSF_2029.
5,6-Dihydrouracil <=> 3-Ureidopropionate. 5,6-Dihydrouracil + H2O <=> 3-Ureidopropionate (R02269, EC 3.5.2.2). Catalysed by dihydropyrimidinase: ECSF_2669.
4-Aminobutyraldehyde => 4-Aminobutanoate. 4-Aminobutyraldehyde + NAD+ + H2O <=> 4-Aminobutanoate + NADH + H+ (R02549, EC 1.2.1.19). Catalysed by aminobutyraldehyde dehydrogenase: ECSF_1368.
